1-Acyl-sn-glycero-3-phosphoglycerol (N-C14:0) metabolism (SMP0697738)

Organism: Enterobacter asburiae
Category: Metabolite Pathway / Metabolic
Propagated by homology from SMP0653495

Summary
The metabolism of 1-Acyl-sn-glycero-3-phosphoethanolamine compounds represents a tightly coordinated sequence of biosynthetic and degradative processes that connect lipid metabolism with central carbon pathways such as glycolysis. The pathway typically begins with the formation of glycerol 3-phosphate, generated through the NADPH-dependent reduction of dihydroxyacetone phosphate (DHAP) by glycerol-3-phosphate dehydrogenase, linking the lipid pathway to glycolytic intermediates. This glycerol 3-phosphate then serves as a foundational scaffold for phospholipid biosynthesis. In the first acylation step, glycerol-3-phosphate acyltransferase transfers an acyl group from a corresponding acyl-CoA (such as lauroyl-, myristoyl-, or palmitoyl-CoA) to the sn-1 position, producing a lysophosphatidic acid (LysoPA) species. A second acyl chain, typically unsaturated, is added at the sn-2 position by 1-acylglycerol-3-phosphate O-acyltransferase, forming a fully acylated phosphatidic acid (PA). This PA is then activated by CDP-diglyceride synthetase using cytidine triphosphate (CTP) to yield CDP-diacylglycerol (CDP-DG), a key intermediate in the biosynthesis of phospholipids. Through the action of phosphatidylserine synthase, L-serine is incorporated to form phosphatidylserine (PS), which is subsequently decarboxylated by phosphatidylserine decarboxylase to produce phosphatidylethanolamine (PE). This PE can then undergo N-acylation of its ethanolamine headgroup, catalyzed by phospholipase A1, which transfers an additional acyl group (often saturated) from an acyl-CoA to form 1-Acyl-sn-glycero-3-phosphoethanolamine (N-acyl-PE). At this point, the N-acyl-PE molecule may function as a membrane-associated signaling or structural lipid. However, it can also be routed back into central metabolism. Glycerophosphoryl diester phosphodiesterase hydrolyzes the compound to yield 1-acyl-sn-glycerol 3-phosphate, ethanolamine, and a proton. The liberated ethanolamine is further catabolized by ethanolamine ammonia-lyase, which converts it into acetaldehyde and ammonia. Acetaldehyde is then oxidized by acetaldehyde dehydrogenase in the presence of NAD⁺ and Coenzyme A to form acetyl-CoA, a core metabolic intermediate that feeds directly into the TCA cycle or glycolysis via the acetyl-CoA.